One subsystem of KBase model GCF_000332735.1, a genome-scale metabolic model of Staphylococcus warneri SG1: 84 reactions and 71 genes.
The model file names no subsystems; reactions are grouped by the subsystem or pathway that their identifiers have in BiGG, VMH, KEGG or MetaCyc, so a group may be only a fragment of its pathway.

1. ADNt2r
   H+ [extracellular space] + Adenosine [extracellular space] <=> H+ [cytosol] + Adenosine [cytosol]
   Genes: A284_RS23260

2. L-methionine R-oxide transport via ABC system
   H2O [cytosol] + ATP [cytosol] + L-methionine R-oxide [extracellular space] => ADP [cytosol] + Phosphate [cytosol] + H+ [cytosol] + L-methionine R-oxide [cytosol]
   Genes: A284_RS21710 and A284_RS21705

3. Lead (Pb+2) ABC transporter
   H2O [cytosol] + ATP [cytosol] + Pb [cytosol] => ADP [cytosol] + Phosphate [cytosol] + H+ [cytosol] + Pb [extracellular space]
   Genes: A284_RS14065 and A284_RS24600

4. glycine transport in/out via proton symport, EC 2.A.3.1.-
   Glycine [extracellular space] + H+ [extracellular space] <=> Glycine [cytosol] + H+ [cytosol]
   Genes: A284_RS17870 and A284_RS14020 and A284_RS14665

5. arsenobetaine transport in via proton symport
   H+ [extracellular space] + ARSENOBETAINE [extracellular space] <=> H+ [cytosol] + ARSENOBETAINE [cytosol]
   Genes: A284_RS19420 and A284_RS15905

6. oligopeptide-transporting ATPase, EC 3.6.3.23, 3.A.1.5.-
   H2O [cytosol] + ATP [cytosol] + L-alanylglycine [extracellular space] => ADP [cytosol] + Phosphate [cytosol] + H+ [cytosol] + L-alanylglycine [cytosol]
   Genes: A284_RS21335 or A284_RS21345 or A284_RS21340 or A284_RS12835

7. deoxyuridine transport in via proton symport
   H+ [extracellular space] + Deoxyuridine [extracellular space] <=> H+ [cytosol] + Deoxyuridine [cytosol]
   Genes: A284_RS23260

8. Dipeptide transport via ABC system (ala-thr), EC 3.A.1.5.-
   H2O [cytosol] + ATP [cytosol] + ala-L-Thr-L [extracellular space] => ADP [cytosol] + Phosphate [cytosol] + H+ [cytosol] + ala-L-Thr-L [cytosol]
   Genes: A284_RS21335 or A284_RS21345 or A284_RS21340 or A284_RS12835

9. phosphate ABC transporter permease protein
   PPi [cytosol] + H+ [cytosol] => PPi [extracellular space] + H+ [extracellular space]
   Genes: A284_RS22540

10. Dipeptide transport via ABC system (ala-glu), EC 3.A.1.5.-
   H2O [cytosol] + ATP [cytosol] + ala-L-glu-L [extracellular space] => ADP [cytosol] + Phosphate [cytosol] + H+ [cytosol] + ala-L-glu-L [cytosol]
   Genes: A284_RS21335 or A284_RS21345 or A284_RS21340 or A284_RS12835

11. salicin transport via PEP:Pyr PTS
   Phosphoenolpyruvate [cytosol] + Salicin [extracellular space] <=> Pyruvate [cytosol] + Salicin-6P [cytosol]
   Genes: A284_RS20940

12. Lactose transport via PEP:Pyr PTS
   Phosphoenolpyruvate [cytosol] + LACT [extracellular space] <=> Pyruvate [cytosol] + Lactose-6-phosphate [cytosol]
   Genes: A284_RS15875 or A284_RS15870 or A284_RS15875

13. INSt2r
   H+ [extracellular space] + Inosine [extracellular space] <=> H+ [cytosol] + Inosine [cytosol]
   Genes: A284_RS23260

14. Transport of cytidine, extracellular
   H+ [extracellular space] + Cytidine [extracellular space] <=> H+ [cytosol] + Cytidine [cytosol]
   Genes: A284_RS23260

15. Transport of thymidine, extracellular
   H+ [extracellular space] + Thymidine [extracellular space] <=> H+ [cytosol] + Thymidine [cytosol]
   Genes: A284_RS23260

16. Branched chain amino acid:H+ symporter (Leucine)
   H+ [extracellular space] + L-Leucine [extracellular space] <=> H+ [cytosol] + L-Leucine [cytosol]
   Genes: A284_RS22590 and A284_RS12710 and A284_RS19145

17. oligopeptide-transporting ATPase, EC 3.6.3.23, 3.A.1.5.-
   H2O [cytosol] + ATP [cytosol] + Cys-Gly [extracellular space] => ADP [cytosol] + Phosphate [cytosol] + H+ [cytosol] + Cys-Gly [cytosol]
   Genes: A284_RS21335 or A284_RS21345 or A284_RS21340 or A284_RS12835

18. nickel transport via ABC system, EC 3.6.3.24, 7.2.2.i
   H2O [cytosol] + ATP [cytosol] + Ni2+ [extracellular space] => ADP [cytosol] + Phosphate [cytosol] + H+ [cytosol] + Ni2+ [cytosol]
   Genes: A284_RS13355

19. oligopeptide-transporting ATPase, EC 3.6.3.23, 3.A.1.5.-
   H2O [cytosol] + ATP [cytosol] + Gly-Met [extracellular space] => ADP [cytosol] + Phosphate [cytosol] + H+ [cytosol] + Gly-Met [cytosol]
   Genes: A284_RS21335 or A284_RS21345 or A284_RS21340 or A284_RS12835

20. cytochrome oxidase bo3 (ubiquinol-8: 2.5 protons)
   0.5 O2 [cytosol] + 2.5 H+ [cytosol] + Ubiquinol-8 [cytosol] => H2O [cytosol] + 2.5 H+ [extracellular space] + Ubiquinone-8 [cytosol]
   Genes: (A284_RS20925 and A284_RS20930) or A284_RS20665 or (A284_RS21060 and A284_RS21065 and A284_RS21050 and A284_RS22415 and A284_RS21055 and A284_RS22420)

21. Transport of deoxyadenosine, extracellular
   H+ [extracellular space] + Deoxyadenosine [extracellular space] <=> H+ [cytosol] + Deoxyadenosine [cytosol]
   Genes: A284_RS23260

22. Choline ABC transport
   H2O [cytosol] + ATP [cytosol] + Choline sulfate [extracellular space] => ADP [cytosol] + Phosphate [cytosol] + H+ [cytosol] + Choline sulfate [cytosol]
   Genes: A284_RS14605 and A284_RS14595 and A284_RS14600 and A284_RS14590

23. oligopeptide-transporting ATPase, EC 3.6.3.23, 3.A.1.5.-
   H2O [cytosol] + ATP [cytosol] + ala-L-asp-L [extracellular space] => ADP [cytosol] + Phosphate [cytosol] + H+ [cytosol] + ala-L-asp-L [cytosol]
   Genes: A284_RS21335 or A284_RS21345 or A284_RS21340 or A284_RS12835

24. Transport of deoxycytidine, extracellular
   H+ [extracellular space] + Deoxycytidine [extracellular space] <=> H+ [cytosol] + Deoxycytidine [cytosol]
   Genes: A284_RS23260

25. Branched chain amino acid:H+ symporter (Isoleucine)
   H+ [extracellular space] + L-Isoleucine [extracellular space] <=> H+ [cytosol] + L-Isoleucine [cytosol]
   Genes: A284_RS22590 and A284_RS12710 and A284_RS19145

26. Gly-Phe ABC transporters, EC 3.A.1.5.-
   H2O [cytosol] + ATP [cytosol] + Gly-Phe [extracellular space] => ADP [cytosol] + Phosphate [cytosol] + H+ [cytosol] + Gly-Phe [cytosol]
   Genes: A284_RS21335 or A284_RS21345 or A284_RS21340 or A284_RS12835

27. D-serine transport via proton symport, EC 2.A.3.1.-
   H+ [extracellular space] + D-Serine [extracellular space] <=> H+ [cytosol] + D-Serine [cytosol]
   Genes: A284_RS17870 and A284_RS14665 and A284_RS14020

28. SERt2, EC 2.A.42.-.-
   L-Serine [extracellular space] + H+ [extracellular space] <=> L-Serine [cytosol] + H+ [cytosol]
   Genes: A284_RS17870 and A284_RS14020 and A284_RS14665

29. ferrichrome transport via ABC system
   H2O [cytosol] + ATP [cytosol] + Ferrichrome [extracellular space] => ADP [cytosol] + Phosphate [cytosol] + H+ [cytosol] + Ferrichrome [cytosol]
   Genes: (A284_RS22175 and A284_RS22180 and A284_RS22170 and A284_RS22165) or A284_RS22615 or (A284_RS15950 and A284_RS15955) or A284_RS15945

30. Aspartate-H+ symport
   L-Aspartate [extracellular space] + H+ [extracellular space] <=> L-Aspartate [cytosol] + H+ [cytosol]
   Genes: A284_RS14875

31. L-alanine transport in via proton symport
   L-Alanine [extracellular space] + H+ [extracellular space] <=> L-Alanine [cytosol] + H+ [cytosol]
   Genes: A284_RS19385

32. Alanine-Sodium symporter
   L-Alanine [extracellular space] + Na+ [extracellular space] <=> L-Alanine [cytosol] + Na+ [cytosol]
   Genes: A284_RS21245

33. Butyro-betaine ABC transport
   H2O [cytosol] + ATP [cytosol] + Butyro-betaine [extracellular space] => ADP [cytosol] + Phosphate [cytosol] + H+ [cytosol] + Butyro-betaine [cytosol]
   Genes: A284_RS22235

34. Gly-Cys ABC transporters, EC 3.A.1.5.-
   H2O [cytosol] + ATP [cytosol] + Gly-Cys [extracellular space] => ADP [cytosol] + Phosphate [cytosol] + H+ [cytosol] + Gly-Cys [cytosol]
   Genes: A284_RS21335 or A284_RS21345 or A284_RS21340 or A284_RS12835

35. deoxyguanosine transport in via proton symport
   H+ [extracellular space] + Deoxyguanosine [extracellular space] <=> H+ [cytosol] + Deoxyguanosine [cytosol]
   Genes: A284_RS23260

36. Xanthine ion-coupled transport, EC 2.A.40.-.-
   H+ [extracellular space] + XAN [extracellular space] <=> H+ [cytosol] + XAN [cytosol]
   Genes: A284_RS23790

37. oligopeptide-transporting ATPase, EC 3.6.3.23, 3.A.1.5.-
   H2O [cytosol] + ATP [cytosol] + Gly-Gln [extracellular space] => ADP [cytosol] + Phosphate [cytosol] + H+ [cytosol] + Gly-Gln [cytosol]
   Genes: A284_RS21335 or A284_RS21345 or A284_RS21340 or A284_RS12835

38. riboflavin transport in via proton symport
   H+ [extracellular space] + Riboflavin [extracellular space] <=> H+ [cytosol] + Riboflavin [cytosol]
   Genes: A284_RS18800

39. deoxyinosine transport in via proton symport
   H+ [extracellular space] + Deoxyinosine [extracellular space] <=> H+ [cytosol] + Deoxyinosine [cytosol]
   Genes: A284_RS23260

40. iron (III) dicitrate transport via ABC system
   H2O [cytosol] + ATP [cytosol] + 2 Citrate [extracellular space] + fe3 [extracellular space] => ADP [cytosol] + Phosphate [cytosol] + H+ [cytosol] + 2 Citrate [cytosol] + fe3 [cytosol]
   Genes: A284_RS22800

41. Heme transport via ABC system
   H2O [cytosol] + ATP [cytosol] + Heme [extracellular space] => ADP [cytosol] + Phosphate [cytosol] + Heme [cytosol] + H+ [cytosol]
   Genes: A284_RS15950 and A284_RS15945 and A284_RS15955

42. D-alanine transport via proton symport, EC 2.A.3.1.-
   H+ [extracellular space] + D-Alanine [extracellular space] <=> H+ [cytosol] + D-Alanine [cytosol]
   Genes: (A284_RS17870 and A284_RS14665 and A284_RS14020) or A284_RS19385 or (A284_RS17870 and A284_RS14665 and A284_RS14020)

43. Na+/malate symporter
   L-Malate [extracellular space] + Na+ [extracellular space] <=> L-Malate [cytosol] + Na+ [cytosol]
   Genes: A284_RS13370

44. Maltose permease MAL31, EC 2.A.56.-.-
   H+ [extracellular space] + L-Malate [extracellular space] <=> H+ [cytosol] + L-Malate [cytosol]
   Genes: A284_RS13370

45. monosaccharide-transporting ATPase, EC 3.6.3.17
   H2O [cytosol] + ATP [cytosol] + Thyminose [extracellular space] => ADP [cytosol] + Phosphate [cytosol] + H+ [cytosol] + Thyminose [cytosol]
   Genes: A284_RS12770

46. Arsenate transporter
   Arsenate [cytosol] => Arsenate [extracellular space]
   Genes: A284_RS14530 and A284_RS24670

47. Inorganic phosphate transporter, EC 2.A.20.-.-
   Phosphate [cytosol] + H+ [cytosol] => Phosphate [extracellular space] + H+ [extracellular space]
   Genes: A284_RS22540

48. ZN2t4
   Zn2+ [cytosol] + H+ [extracellular space] + K+ [extracellular space] <=> Zn2+ [extracellular space] + H+ [cytosol] + K+ [cytosol]
   Genes: A284_RS24575

49. Gly-Try ABC transporters, EC 3.A.1.5.-
   H2O [cytosol] + ATP [cytosol] + Gly-Tyr [extracellular space] => ADP [cytosol] + Phosphate [cytosol] + H+ [cytosol] + Gly-Tyr [cytosol]
   Genes: A284_RS21335 or A284_RS21345 or A284_RS21340 or A284_RS12835

50. Proton sodium antiport
   H+ [cytosol] + Na+ [extracellular space] <=> H+ [extracellular space] + Na+ [cytosol]
   Genes: A284_RS14325 or (A284_RS14660 and A284_RS21260 and A284_RS22705) or (A284_RS15405 and A284_RS14660 and A284_RS21260 and A284_RS22705)

51. Glycine betaine transport via proton symport, reversible, EC 2.A.1.6.-
   H+ [extracellular space] + BET [extracellular space] <=> H+ [cytosol] + BET [cytosol]
   Genes: A284_RS19420 and A284_RS15905

52. cobalt transport in/out via permease (no H+)
   Co2+ [cytosol] <=> Co2+ [extracellular space]
   Genes: A284_RS15130 and A284_RS14905

53. arsenobetaine transport in via ABC system
   H2O [cytosol] + ATP [cytosol] + ARSENOBETAINE [extracellular space] => ADP [cytosol] + Phosphate [cytosol] + H+ [cytosol] + ARSENOBETAINE [cytosol]
   Genes: A284_RS22235

54. L-methionine S-oxide transport via ABC system
   H2O [cytosol] + ATP [cytosol] + L-Methionine S-oxide [extracellular space] => ADP [cytosol] + Phosphate [cytosol] + H+ [cytosol] + L-Methionine S-oxide [cytosol]
   Genes: A284_RS21710 and A284_RS21705

55. Transport of a-ketoglutarate, extracellular, EC 2.A.1.6.-
   2-Oxoglutarate [extracellular space] + H+ [extracellular space] <=> 2-Oxoglutarate [cytosol] + H+ [cytosol]
   Genes: A284_RS13370 or A284_RS23085

56. oligopeptide-transporting ATPase, EC 3.6.3.23, 3.A.1.5.-
   H2O [cytosol] + ATP [cytosol] + Ala-Leu [extracellular space] => ADP [cytosol] + Phosphate [cytosol] + H+ [cytosol] + Ala-Leu [cytosol]
   Genes: A284_RS21335 or A284_RS21345 or A284_RS21340 or A284_RS12835

57. cadminum transport out via antiport
   H+ [extracellular space] + K+ [extracellular space] + Cd2+ [cytosol] <=> H+ [cytosol] + K+ [cytosol] + Cd2+ [extracellular space]
   Genes: A284_RS24575

58. oligopeptide-transporting ATPase, EC 3.6.3.23
   H2O [cytosol] + ATP [cytosol] + gly-asp-L [extracellular space] => ADP [cytosol] + Phosphate [cytosol] + H+ [cytosol] + gly-asp-L [cytosol]
   Genes: A284_RS21335 or A284_RS21345 or A284_RS21340 or A284_RS12835

59. Fe(III)dicitrate-ABC transport, EC 3.6.3.34, 7.2.2.r
   H2O [cytosol] + ATP [cytosol] + Fe(III)dicitrate [extracellular space] => ADP [cytosol] + Phosphate [cytosol] + H+ [cytosol] + Fe(III)dicitrate [cytosol]
   Genes: A284_RS22800

60. Dipeptide transport via ABC system (gly-pro-L), EC 3.A.1.5.-
   H2O [cytosol] + ATP [cytosol] + gly-pro-L [extracellular space] => ADP [cytosol] + Phosphate [cytosol] + H+ [cytosol] + gly-pro-L [cytosol]
   Genes: A284_RS21335 or A284_RS21345 or A284_RS21340 or A284_RS12835

61. sulfate transport in via proton symport, EC 2.A.53.-.-
   Sulfate [extracellular space] + H+ [extracellular space] <=> Sulfate [cytosol] + H+ [cytosol]
   Genes: A284_RS13025

62. D-ribose transport out via ABC system, EC 3.A.1.2.-
   H2O [cytosol] + ATP [cytosol] + D-Ribose [cytosol] => ADP [cytosol] + Phosphate [cytosol] + H+ [cytosol] + D-Ribose [extracellular space]
   Genes: A284_RS12770

63. Gly-Leu ABC transporters, EC 3.A.1.5.-
   H2O [cytosol] + ATP [cytosol] + Gly-Leu [extracellular space] => ADP [cytosol] + Phosphate [cytosol] + H+ [cytosol] + Gly-Leu [cytosol]
   Genes: A284_RS21335 or A284_RS21345 or A284_RS21340 or A284_RS12835

64. Biotin ABC transporter
   H2O [cytosol] + ATP [cytosol] + BIOT [extracellular space] => ADP [cytosol] + Phosphate [cytosol] + H+ [cytosol] + BIOT [cytosol]
   Genes: A284_RS15510

65. ABC-type manganese permease complex, EC 3.6.3.35, 3.A.1.15.-, 7.2.2.c
   H2O [cytosol] + ATP [cytosol] + Mn2+ [extracellular space] => ADP [cytosol] + Phosphate [cytosol] + Mn2+ [cytosol] + H+ [cytosol]
   Genes: A284_RS22695 and A284_RS22690 and A284_RS22700

66. O2 transport via diffusion
   O2 [extracellular space] <=> O2 [cytosol]

67. choline transport via proton symport
   H+ [extracellular space] + Choline [extracellular space] <=> H+ [cytosol] + Choline [cytosol]
   Genes: A284_RS13755

68. Dipeptide transport via ABC system (gly-glu)
   H2O [cytosol] + ATP [cytosol] + gly-glu-L [extracellular space] => ADP [cytosol] + Phosphate [cytosol] + H+ [cytosol] + gly-glu-L [cytosol]
   Genes: A284_RS21335 or A284_RS21345 or A284_RS21340 or A284_RS12835

69. L-valine transport in via proton symport
   H+ [extracellular space] + L-Valine [extracellular space] <=> H+ [cytosol] + L-Valine [cytosol]
   Genes: A284_RS22590 and A284_RS12710 and A284_RS19145

70. oligopeptide-transporting ATPase, EC 3.6.3.23, 3.A.1.5.-
   H2O [cytosol] + ATP [cytosol] + Ala-Gln [extracellular space] => ADP [cytosol] + Phosphate [cytosol] + H+ [cytosol] + Ala-Gln [cytosol]
   Genes: A284_RS21335 or A284_RS21345 or A284_RS21340 or A284_RS12835

71. Uracil permease, EC 2.A.40.-.-
   H+ [extracellular space] + Uracil [extracellular space] <=> H+ [cytosol] + Uracil [cytosol]
   Genes: A284_RS20145

72. Dipeptide transport via ABC system (met-ala), EC 3.A.1.5.-
   H2O [cytosol] + ATP [cytosol] + met-L-ala-L [extracellular space] => ADP [cytosol] + Phosphate [cytosol] + H+ [cytosol] + met-L-ala-L [cytosol]
   Genes: A284_RS21335 or A284_RS21345 or A284_RS21340 or A284_RS12835

73. Dipeptide transport via ABC system (gly-asn), EC 3.A.1.5.-
   H2O [cytosol] + ATP [cytosol] + gly-asn-L [extracellular space] => ADP [cytosol] + Phosphate [cytosol] + H+ [cytosol] + gly-asn-L [cytosol]
   Genes: A284_RS21335 or A284_RS21345 or A284_RS21340 or A284_RS12835

74. oligopeptide-transporting ATPase, EC 3.6.3.23, 3.A.1.5.-
   H2O [cytosol] + ATP [cytosol] + Ala-His [extracellular space] => ADP [cytosol] + Phosphate [cytosol] + H+ [cytosol] + Ala-His [cytosol]
   Genes: A284_RS21335 or A284_RS21345 or A284_RS21340 or A284_RS12835

75. CO2 transporter via diffusion
   CO2 [extracellular space] <=> CO2 [cytosol]

76. Ammonia transport via diffusion
   NH3 [extracellular space] => NH3 [cytosol]

77. chlorideion transport out via diffusion
   Cl- [extracellular space] => Cl- [cytosol]

78. transport of 4-hydroxybenzyl alcohol [extraorganism-cytosol](passive)
   4-Hydroxy-benzylalcohol [cytosol] => 4-Hydroxy-benzylalcohol [extracellular space]

79. Copper transport via ABC system
   H2O [cytosol] + ATP [cytosol] + Cu2+ [extracellular space] => ADP [cytosol] + Phosphate [cytosol] + Cu2+ [cytosol] + H+ [cytosol]
   Genes: A284_RS14065 and A284_RS24600

80. Copper-transporting ATPase, EC 3.6.3.-, 3.6.3.4, 3.A.3.-.-
   H2O [cytosol] + ATP [cytosol] + Cu2+ [cytosol] => ADP [cytosol] + Phosphate [cytosol] + Cu2+ [extracellular space] + H+ [cytosol]
   Genes: A284_RS14065 and A284_RS24600

81. Mg2+-importing ATPase, EC 3.6.3.2, 7.2.2.m
   H2O [cytosol] + ATP [cytosol] + Mg [extracellular space] => ADP [cytosol] + Phosphate [cytosol] + H+ [cytosol] + Mg [cytosol]

82. magnesium transport in/out via permease (no H+), EC 1.A.35.-.-
   Mg [cytosol] <=> Mg [extracellular space]
   Genes: A284_RS15130 and A284_RS14905

83. EX_pro_L_e
   L-Proline [cytosol] <=> L-Proline [extracellular space]
   Genes: A284_RS22960

84. L-proline transport in via proton symport
   H+ [extracellular space] + L-Proline [extracellular space] <=> H+ [cytosol] + L-Proline [cytosol]
   Genes: A284_RS22960

Genes: A284_RS23260, A284_RS21710, A284_RS21705, A284_RS14065, A284_RS24600, A284_RS17870, A284_RS14020, A284_RS14665, A284_RS19420, A284_RS15905, A284_RS21335, A284_RS21345, A284_RS21340, A284_RS12835, A284_RS22540, A284_RS20940, A284_RS22590, A284_RS12710, A284_RS19145, A284_RS13355, A284_RS20925, A284_RS20930, A284_RS20665, A284_RS21060, A284_RS21065, A284_RS21050, A284_RS22415, A284_RS21055, A284_RS22420, A284_RS14605, A284_RS14595, A284_RS14600, A284_RS14590, A284_RS22175, A284_RS22180, A284_RS22170, A284_RS22165, A284_RS22615, A284_RS15950, A284_RS15955, A284_RS15945, A284_RS14875, A284_RS19385, A284_RS22235, A284_RS15875, A284_RS15870, A284_RS23790, A284_RS18800, A284_RS22800, A284_RS13370, A284_RS12770, A284_RS14530, A284_RS24670, A284_RS21245, A284_RS24575, A284_RS22960, A284_RS14325, A284_RS14660, A284_RS21260, A284_RS22705, A284_RS15405, A284_RS15130, A284_RS14905, A284_RS23085, A284_RS13025, A284_RS15510, A284_RS22695, A284_RS22690, A284_RS22700, A284_RS13755, A284_RS20145

Subsystem: Transport